Pentose phosphate pathway in Helicobacter pylori (strain ATCC 700392 / 26695)
Subsystem of Path2Models BMID000000140733, a genome-scale metabolic model of Helicobacter pylori (strain ATCC 700392 / 26695). It holds 18 reactions and 14 genes.
The model assigns no subsystems; reactions are grouped by the KEGG pathway of their KEGG reaction, so a group may be only a fragment of its pathway. Arrows are two-way because the pipeline did not curate directions.

- D-fructofuranose 1,6-bisphosphate(4-) ⇌ D-glyceraldehyde 3-phosphate + glycerone phosphate in the intracellular. D-fructose-1,6-bisphosphate D-glyceraldehyde-3-phosphate-lyase (glycerone-phosphate-forming) (EC 4.1.2.13), encoded by HP0176.
- pyruvate + D-glyceraldehyde 3-phosphate ⇌ 2-dehydro-3-deoxy-6-phosphonato-D-gluconate(3-) in the intracellular. 2-dehydro-3-deoxy-D-gluconate-6-phosphate D-glyceraldehyde-3-phosphate-lyase (EC 4.1.2.-, 4.1.2.14), encoded by HP1099.
- H2O + 2-dehydro-3-deoxy-6-phosphonato-D-gluconate(3-) ⇌ 6-phosphonatooxy-D-gluconate in the intracellular. 6-Phospho-D-gluconate hydro-lyase(2-dehydro-3-deoxy-6-phospho-D-gluconate-forming) (EC 4.2.1.12), encoded by HP1100.
- H2O + 6-O-phosphono-D-glucono-1,5-lactone ⇌ H(+) + 6-phosphonatooxy-D-gluconate in the intracellular. 6-Phospho-D-glucono-1,5-lactone lactonohydrolase (EC 3.1.1.31), encoded by HP1102.
- sedoheptulose 7-phosphate(2-) + D-glyceraldehyde 3-phosphate ⇌ D-xylulose 5-phosphate(2-) + D-ribose 5-phosphate in the intracellular. Sedoheptulose-7-phosphate:D-glyceraldehyde-3-phosphate glycolaldehyde transferase (EC 2.2.1.1), encoded by HP1088.
- H(+) + AMP + 5-phosphoribosyl diphosphate ⇌ ATP + D-ribose 5-phosphate in the intracellular. ATP:D-ribose-5-phosphate diphosphotransferase (EC 2.7.6.1), encoded by HP0742.
- alpha-D-ribose 1-phosphate(2-) ⇌ D-ribose 5-phosphate in the intracellular. D-Ribose 1,5-phosphomutase (EC 5.4.2.2, 5.4.2.7), encoded by HP1179 or HP1275.
- D-ribulose 5-phosphate(2-) ⇌ D-ribose 5-phosphate in the intracellular. D-ribose-5-phosphate aldose-ketose-isomerase (EC 5.3.1.20, 5.3.1.6), encoded by HP0574.
- D-xylulose 5-phosphate(2-) ⇌ D-ribulose 5-phosphate(2-) in the intracellular. D-Ribulose-5-phosphate 3-epimerase (EC 5.1.3.1), encoded by HP1386.
- D-xylulose 5-phosphate(2-) + D-erythrose 4-phosphate(2-) ⇌ D-glyceraldehyde 3-phosphate + beta-D-fructofuranose 6-phosphate(2-) in the intracellular. D-Fructose 6-phosphate:D-glyceraldehyde-3-phosphate glycolaldehyde transferase (EC 2.2.1.1), encoded by HP1088.
- D-erythrose 4-phosphate(2-) + beta-D-fructofuranose 6-phosphate(2-) ⇌ sedoheptulose 7-phosphate(2-) + D-glyceraldehyde 3-phosphate in the intracellular. sedoheptulose-7-phosphate:D-glyceraldehyde-3-phosphate glyceronetransferase (EC 2.2.1.2), encoded by HP1495.
- H2O + D-fructofuranose 1,6-bisphosphate(4-) ⇌ beta-D-fructofuranose 6-phosphate(2-) + phosphate in the intracellular. D-Fructose-1,6-bisphosphate 1-phosphohydrolase (EC 3.1.3.11), encoded by HP1385.
- beta-D-fructofuranose 6-phosphate(2-) ⇌ alpha-D-glucose 6-phosphate(2-) in the intracellular. alpha-D-Glucose 6-phosphate ketol-isomerase (EC 5.3.1.9), encoded by HP1166.
- alpha-D-glucose 6-phosphate(2-) ⇌ beta-D-glucose 6-phosphate(2-) in the intracellular. alpha-D-Glucose 6-phosphate ketol-isomerase (EC 5.1.3.15, 5.3.1.9), encoded by HP1166.
- H(+) + 6-O-phosphono-D-glucono-1,5-lactone + NADPH ⇌ NADP(+) + beta-D-glucose 6-phosphate(2-) in the intracellular. D-glucose-6-phosphate:NADP+ 1-oxidoreductase (EC 1.1.1.49), encoded by HP1101.
- H(+) + D-fructofuranose 1,6-bisphosphate(4-) + ADP ⇌ ATP + beta-D-fructofuranose 6-phosphate(2-) in the intracellular. ATP:D-fructose-6-phosphate 1-phosphotransferase (EC 2.7.1.11), encoded by HP1385.
- H(+) + AMP + D-fructofuranose 1,6-bisphosphate(4-) ⇌ ADP + beta-D-fructofuranose 6-phosphate(2-) in the intracellular. ADP:D-fructose-6-phosphate 1-phosphotransferase (EC 2.7.1.146), encoded by HP1385.
- 2-deoxy-alpha-D-ribose 1-phosphate(2-) ⇌ 2-deoxy-D-ribofuranose 5-phosphate(2-) in the intracellular. 2-deoxy-D-ribose 1-phosphate 1,5-phosphomutase (EC 5.4.2.7), encoded by HP1179.